# Bacterial secretion system - Streptomyces sp. ICC4
KEGG pathway stic03070
Organism: Streptomyces sp. ICC4 (Prokaryotes > Bacteria > Actinomycetota > Streptomyces)
The steps and any description are KEGG's general ones. This genome's genes are matched to them by orthology.
Only part of this genome's gene assignments is listed here.
Class: Environmental Information Processing > Membrane transport

Genes:
  DRB89_27625: preprotein translocase subunit SecA [K03070; EC 7.4.2.8]
  DRB89_41890: signal recognition particle protein [K03106; EC 3.6.5.4]
  DRB89_33385: signal recognition particle-docking protein FtsY [K03110]
  tatC (DRB89_37580): sec-independent protein translocase protein TatC [K03118]
  yajC (DRB89_08335): preprotein translocase subunit YajC [K03210]
  DRB89_19260: membrane protein insertase YidC [K03217]
